A KEGG organism pathway
Organism: Bifidobacterium longum subsp. longum GT15 (Prokaryotes > Bacteria > Actinomycetota > Bifidobacterium)
Derived from the reference map by orthology, which does not show that the pathway is active here.
Only part of this genome's gene assignments is listed here.

## Genes
* BLGT_07470: DNA ligase [K01972; EC 6.5.1.2]
* BLGT_04040: DNA polymerase I [K02335; EC 2.7.7.7]
* BLGT_02895: ATP-dependent DNA helicase UvrD [K03657; EC 5.6.2.4]
* BLGT_04620: ATP-dependent DNA helicase PcrA [K03657; EC 5.6.2.4]
* BLGT_07260: DNA helicase II [K03657; EC 5.6.2.4]
* BLGT_03545: excinuclease ABC subunit A [K03701]
* BLGT_05640: excinuclease ABC subunit A [K03701]
* BLGT_04010: excinuclease ABC subunit B [K03702]
* BLGT_05635: excinuclease ABC subunit C [K03703]
* BLGT_03835: transcription-repair coupling factor [K03723; EC 5.6.2.4]

Name of this pathway: Nucleotide excision repair - Bifidobacterium longum subsp. longum GT15
KEGG pathway blz03420
Class: Genetic Information Processing > Replication and repair

Nucleotide excision repair (NER) is a mechanism to recognize and repair bulky DNA damage caused by compounds, environmental carcinogens, and exposure to UV-light. In humans hereditary defects in the NER pathway are linked to at least three diseases: xeroderma pigmentosum (XP), Cockayne syndrome (CS), and trichothiodystrophy (TTD). The repair of damaged DNA involves at least 30 polypeptides within two different sub-pathways of NER known as transcription-coupled repair (TCR-NER) and global genome repair (GGR-NER). TCR refers to the expedited repair of lesions located in the actively transcribed strand of genes by RNA polymerase II (RNAP II). In GGR-NER the first step of damage recognition involves XPC-hHR23B complex together with XPE complex (in prokaryotes, uvrAB complex). The following steps of GGR-NER and TCR-NER are similar.
